# Biosynthesis of amino acids - Chromobacterium sp. Rain0013
KEGG pathway chru01230
Organism: Chromobacterium sp. Rain0013 (Prokaryotes > Bacteria > Betaproteobacteria > Chromobacterium)
Genes are placed on KEGG's reference pathway by orthology. The organism may not use every step.
Only part of this genome's gene assignments is listed here.
Class: Pathway map

This map presents a modular architecture of the biosynthesis pathways of twenty amino acids, which may be viewed as consisting of the core part and its extensions. The core part is the KEGG module for conversion of three-carbon compounds from glyceraldehyde-3P to pyruvate, together with the pathways around serine and glycine. This KEGG module is the most conserved one in the KEGG MODULE database and is found in almost all the completely sequenced genomes. The extensions are the pathways containing the reaction modules RM001, RM033, RM032, and RM002 for biosynthesis of branched-chain amino acids (left) and basic amino acids (bottom), and the pathways for biosynthesis of histidine and aromatic amino acids (top right). It is interesting to note that the so-called essential amino acids that cannot be synthesized in human and other organisms generally appear in these extensions. Furthermore, the bottom extension of basic amino acids appears to be most divergent containing multiple pathways for lysine biosynthesis and multiple gene sets for arginine biosynthesis.

Citrate cycle, first carbon oxidation, oxaloacetate => 2-oxoglutarate (module M00010, complete in this genome):
Step 1: Oxaloacetate + Acetyl-CoA => Citrate. Citrate + CoA <=> Acetyl-CoA + H2O + Oxaloacetate (R00351, EC 2.3.3.1). Catalysed by citrate synthase: gltA (DXT74_21180).
Step 2: Citrate => Isocitrate. Citrate <=> cis-Aconitate + H2O (R01325, EC 4.2.1.3). Catalysed by aconitate hydratase 2 / 2-methylisocitrate dehydratase: acnB (DXT74_14420). Then: Isocitrate <=> cis-Aconitate + H2O (R01900, EC 4.2.1.3). Catalysed by aconitate hydratase 2 / 2-methylisocitrate dehydratase: acnB. Alternatively: Citrate <=> Isocitrate (R01324, EC 4.2.1.3). Catalysed by aconitate hydratase 2 / 2-methylisocitrate dehydratase: acnB.
Step 3: Isocitrate => 2-Oxoglutarate. Reaction R01899 then R00268 or R00267 or R00709.

Further reactions:
* L-Aspartate => 4-Phospho-L-aspartate. ATP + L-Aspartate <=> ADP + 4-Phospho-L-aspartate (R00480, EC 2.7.2.4). Catalysed by aspartate kinase: DXT74_07300.
* 2,3,4,5-Tetrahydrodipicolinate => N-Succinyl-2-L-amino-6-oxoheptanedioate. Succinyl-CoA + 2,3,4,5-Tetrahydrodipicolinate + H2O <=> CoA + N-Succinyl-2-L-amino-6-oxoheptanedioate (R04365, EC 2.3.1.117). Catalysed by 2,3,4,5-tetrahydropyridine-2,6-dicarboxylate N-succinyltransferase: dapD (DXT74_04350).
* L-Homoserine => O-Phospho-L-homoserine. ATP + L-Homoserine <=> ADP + O-Phospho-L-homoserine (R01771, EC 2.7.1.39). Catalysed by homoserine kinase type II: thrB (DXT74_05695).
* N-Acetyl-L-glutamate => N-Acetyl-L-glutamate 5-phosphate. ATP + N-Acetyl-L-glutamate <=> ADP + N-Acetyl-L-glutamate 5-phosphate (R02649, EC 2.7.2.8). Catalysed by acetylglutamate kinase: argB (DXT74_22070).
* N-Acetyl-L-citrulline => L-Citrulline. N-Acetyl-L-citrulline + H2O <=> Acetate + L-Citrulline (R09107, EC 3.5.1.16). Catalysed by acetylornithine deacetylase: argE (DXT74_13750).
* N-(L-Arginino)succinate => L-Arginine + Fumarate. N-(L-Arginino)succinate <=> Fumarate + L-Arginine (R01086, EC 4.3.2.1). Catalysed by argininosuccinate lyase: argH (DXT74_02620).
* Phosphoenolpyruvate + D-Erythrose 4-phosphate => 2-Dehydro-3-deoxy-D-arabino-heptonate 7-phosphate. Phosphoenolpyruvate + D-Erythrose 4-phosphate + H2O <=> 2-Dehydro-3-deoxy-D-arabino-heptonate 7-phosphate + Orthophosphate (R01826, EC 2.5.1.54). Catalysed by 3-deoxy-7-phosphoheptulonate synthase: aroF (DXT74_14075).
* 3-Dehydroquinate => 3-Dehydroshikimate. 3-Dehydroquinate <=> 3-Dehydroshikimate + H2O (R03084, EC 4.2.1.10). Catalysed by 3-dehydroquinate dehydratase II: aroQ (DXT74_21730).
* Shikimate 3-phosphate => 5-O-(1-Carboxyvinyl)-3-phosphoshikimate. Phosphoenolpyruvate + Shikimate 3-phosphate <=> Orthophosphate + 5-O-(1-Carboxyvinyl)-3-phosphoshikimate (R03460, EC 2.5.1.19). Catalysed by 3-phosphoshikimate 1-carboxyvinyltransferase: aroA (DXT74_11270).
* D-Glyceraldehyde 3-phosphate <=> 3-Phospho-D-glyceroyl phosphate. D-Glyceraldehyde 3-phosphate + Orthophosphate + NAD+ <=> 3-Phospho-D-glyceroyl phosphate + NADH + H+ (R01061, EC 1.2.1.12). Catalysed by glyceraldehyde 3-phosphate dehydrogenase (phosphorylating): gap (DXT74_03495), gap (DXT74_04585).
* 3-Phospho-D-glyceroyl phosphate <=> 3-Phospho-D-glycerate. ATP + 3-Phospho-D-glycerate <=> ADP + 3-Phospho-D-glyceroyl phosphate (R01512, EC 2.7.2.3). Catalysed by phosphoglycerate kinase: pgk (DXT74_03505).
* Phosphoenolpyruvate => Pyruvate. ATP + Pyruvate <=> ADP + Phosphoenolpyruvate (R00200, EC 2.7.1.40). Catalysed by pyruvate kinase: pyk (DXT74_03225).
* Chorismate => Anthranilate. Chorismate + Ammonia <=> Anthranilate + Pyruvate + H2O (R00985, EC 4.1.3.27). Catalysed by anthranilate synthase component I: DXT74_15685.
* Chorismate => Anthranilate. Chorismate + L-Glutamine <=> Anthranilate + Pyruvate + L-Glutamate (R00986, EC 4.1.3.27). Catalysed by anthranilate synthase component I: DXT74_15685.
* N-Acetylornithine => L-Ornithine. N-Acetylornithine + H2O <=> Acetate + L-Ornithine (R00669, EC 3.5.1.16). Catalysed by acetylornithine deacetylase: argE.
* D-Erythrose 4-phosphate + D-Fructose 6-phosphate <=> Sedoheptulose 7-phosphate + D-Glyceraldehyde 3-phosphate. Sedoheptulose 7-phosphate + D-Glyceraldehyde 3-phosphate <=> D-Erythrose 4-phosphate + D-Fructose 6-phosphate (R08575, EC 2.2.1.2). Catalysed by transaldolase: tal (DXT74_04605).
* (R)-2-Methylmalate => 2-Methylmaleate. (R)-2-Methylmalate <=> 2-Methylmaleate + H2O (R03896, EC 4.2.1.35). Catalysed by 3-isopropylmalate/(R)-2-methylmalate dehydratase small subunit: leuD (DXT74_12565).
* 2-Methylmaleate => D-erythro-3-Methylmalate. 2-Methylmaleate + H2O <=> D-erythro-3-Methylmalate (R03898, EC 4.2.1.35). Catalysed by 3-isopropylmalate/(R)-2-methylmalate dehydratase small subunit: leuD.
* D-erythro-3-Methylmalate => 2-Oxobutanoate. 2-Oxobutanoate + CO2 + NADH + H+ <=> D-erythro-3-Methylmalate + NAD+ (R00994, EC 1.1.1.85). Catalysed by 3-isopropylmalate dehydrogenase: leuB (DXT74_12580).
* O-Phospho-L-serine => L-Serine. O-Phospho-L-serine + H2O <=> L-Serine + Orthophosphate (R00582, EC 3.1.3.3). Catalysed by phosphoserine phosphatase: serB (DXT74_10135).
* L-Serine => O-Acetyl-L-serine. L-Serine + Acetyl-CoA <=> O-Acetyl-L-serine + CoA (R00586, EC 2.3.1.30). Catalysed by serine O-acetyltransferase: cysE (DXT74_01555).
* 5-(5-Phospho-D-ribosylaminoformimino)-1-(5-phosphoribosyl)-imidazole-4-carboxamide <=> N-(5'-Phospho-D-1'-ribulosylformimino)-5-amino-1-(5''-phospho-D-ribosyl)-4-imidazolecarboxamide (R04640, EC 5.3.1.16). Catalysed by phosphoribosylformimino-5-aminoimidazole carboxamide ribotide isomerase: hisA (DXT74_04805).
* N-(5'-Phospho-D-1'-ribulosylformimino)-5-amino-1-(5''-phospho-D-ribosyl)-4-imidazolecarboxamide => D-erythro-1-(Imidazol-4-yl)glycerol 3-phosphate. N-(5'-Phospho-D-1'-ribulosylformimino)-5-amino-1-(5''-phospho-D-ribosyl)-4-imidazolecarboxamide + L-Glutamine <=> D-erythro-1-(Imidazol-4-yl)glycerol 3-phosphate + 1-(5'-Phosphoribosyl)-5-amino-4-imidazolecarboxamide + L-Glutamate (R04558, EC 4.3.2.10). Catalysed by imidazole glycerol-phosphate synthase subunit HisH: DXT74_04800.
* alpha-Isopropylmalate => (2R,3S)-3-Isopropylmalate. (2R,3S)-3-Isopropylmalate <=> alpha-Isopropylmalate (R10170, EC 4.2.1.33). Catalysed by 3-isopropylmalate/(R)-2-methylmalate dehydratase small subunit: leuD.
* (2R,3S)-3-Isopropylmalate => 4-Methyl-2-oxopentanoate. (2R,3S)-3-Isopropylmalate + NAD+ <=> 4-Methyl-2-oxopentanoate + CO2 + NADH + H+ (R10052, EC 1.1.1.85). Catalysed by 3-isopropylmalate dehydrogenase: leuB.
* L-Aspartate => L-Asparagine. ATP + L-Aspartate + L-Glutamine + H2O <=> AMP + Diphosphate + L-Asparagine + L-Glutamate (R00578, EC 6.3.5.4). Catalysed by asparagine synthase (glutamine-hydrolysing): asnB (DXT74_05810).
* Glycine <=> L-Serine. 5,10-Methylenetetrahydrofolate + Glycine + H2O <=> Tetrahydrofolate + L-Serine (R00945, EC 2.1.2.1). Catalysed by glycine hydroxymethyltransferase: DXT74_08740.
* L-Histidinol => L-Histidine. L-Histidinol + 2 NAD+ + H2O <=> L-Histidine + 2 NADH + 2 H+ (R01158, EC 1.1.1.23). Catalysed by histidinol dehydrogenase: hisD (DXT74_04775).

Modules complete in this genome:
* Shikimate pathway, phosphoenolpyruvate + erythrose-4P => chorismate (M00022)
* Tryptophan biosynthesis, chorismate => tryptophan (M00023)
* Histidine biosynthesis, PRPP => histidine (M00026)
* Citrate cycle, first carbon oxidation, oxaloacetate => 2-oxoglutarate (M00010)
* Pentose phosphate pathway, non-oxidative phase, fructose-6P => ribose-5P (M00007)
* Lysine biosynthesis, succinyl-DAP pathway, aspartate => lysine (M00016)
* Leucine biosynthesis, 2-oxoisovalerate => 2-oxoisocaproate (M00432)
